SRR9220031.asm1 (Gibbons-Lab/2021_microbiome_course_data): Metabolite Repair
Organism: an organism or community that the file does not name
8 reactions and 1 gene.
The model file names no subsystems; reactions are grouped by the subsystem or pathway that their identifiers have in BiGG, VMH, KEGG or MetaCyc, so a group may be only a fragment of its pathway.

- H2O + NADH -> (R)-NADHX in the cytosol. NADH hydratase, encoded by k141_81_24 (can also be spontaneous).
- Adenosine 5'-(3-{5-[(2S)-5-carbamoyl-2-hydroxy-3,4-dihydropyridin-1-yl]-5-deoxy-?-D-ribofuranosyl} dihydrogen diphosphate) <-> (R)-NADHX in the cytosol. NADHX epimerase, no gene assigned.
- H2O + NADH -> Adenosine 5'-(3-{5-[(2S)-5-carbamoyl-2-hydroxy-3,4-dihydropyridin-1-yl]-5-deoxy-?-D-ribofuranosyl} dihydrogen diphosphate) in the cytosol. NADH hydratase, encoded by k141_81_24 (can also be spontaneous).
- ADP + Adenosine 5'-(3-{5-[(2S)-5-carbamoyl-2-hydroxy-3,4-dihydropyridin-1-yl]-5-deoxy-?-D-ribofuranosyl} dihydrogen diphosphate) -> AMP + H+ + NADH + Phosphate in the cytosol. NADHX dehydratase, no gene assigned.
- H2O + NADPH -> (R)-NADPHX in the cytosol. NADPH hydratase, encoded by k141_81_24 (can also be spontaneous).
- (R)-NADPHX <-> (S)-NADPHX in the cytosol. NADPHX epimerase, no gene assigned.
- ADP + (S)-NADPHX -> AMP + H+ + NADPH + Phosphate in the cytosol. NADPHX dehydratase, no gene assigned.
- H2O + NADPH -> (S)-NADPHX in the cytosol. NADPH hydratase, encoded by k141_81_24 (can also be spontaneous).